# Cardiolipin Biosynthesis CL(i-12:0/i-22:0/a-25:0/i-14:0) (SMP0054392, PW055300)

Organism: Homo sapiens
Category: Disease

## Description
Cardiolipin (CL) is an important component of the inner mitochondrial membrane where it constitutes about 20% of the total lipid composition. It is essential for the optimal function of numerous enzymes that are involved in mitochondrial energy metabolism. (Wikipedia) Cardiolipin biosynthesis occurs mainly in the mitochondria, but there also exists an alternative synthesis route for CDP-diacylglycerol that takes place in the endoplasmic reticulum. This second route may supplement this pathway. All membrane-localized enzymes are coloured dark green in the image. First, dihydroxyacetone phosphate (or glycerone phosphate) from glycolysis is used by the cytosolic enzyme glycerol-3-phosphate dehydrogenase [NAD(+)] to synthesize sn-glycerol 3-phosphate. Second, the mitochondrial outer membrane enzyme glycerol-3-phosphate acyltransferase esterifies an acyl-group to the sn-1 position of sn-glycerol 3-phosphate to form 1-acyl-sn-glycerol 3-phosphate (lysophosphatidic acid or LPA). Third, the enzyme 1-acyl-sn-glycerol-3-phosphate acyltransferase converts LPA into phosphatidic acid (PA or 1,2-diacyl-sn-glycerol 3-phosphate) by esterifying an acyl-group to the sn-2 position of the glycerol backbone. PA is then transferred to the inner mitochondrial membrane to continue cardiolipin synthesis. Fourth, magnesium-dependent phosphatidate cytidylyltransferase catalyzes the conversion of PA into CDP-diacylglycerol. Fifth, CDP-diacylglycerol--glycerol-3-phosphate 3-phosphatidyltransferase synthesizes phosphatidylglycerophosphate (PGP). Sixth, phosphatidylglycerophosphatase and protein-tyrosine phosphatase dephosphorylates PGP to form phosphatidylglycerol (PG). Last, cardiolipin synthase catalyzes the synthesis of cardiolipin by transferring a phosphatidyl group from a second CDP-diacylglycerol to PG. It requires a divalent metal cation cofactor. Newly synthesized cardiolipins undergo remodeling, a process carried out by the enzyme tafazzin. A mutated tafazzin gene disrupts this post-synthetic remodeling and causes Barth syndrome (BTHS), an X-linked human disease (PMID: 16973164). BTHS patients seem to lack acyl specificity and consequently, many potential cardiolipin species can exist (PMID: 16226238).

## Proteins
Phosphatidate cytidylyltransferase 2 (CDS2, O95674); Cardiolipin synthase (CRLS1, Q9UJA2); CDP-diacylglycerol--glycerol-3-phosphate 3-phosphatidyltransferase, mitochondrial (PGS1, Q32NB8); Glycerol-3-phosphate acyltransferase 1, mitochondrial (GPAM, Q9HCL2); Glycerol-3-phosphate dehydrogenase [NAD(+)], cytoplasmic (GPD1, P21695); Phosphatidylglycerophosphatase and protein-tyrosine phosphatase 1 (PTPMT1, Q8WUK0); 1-acyl-sn-glycerol-3-phosphate acyltransferase epsilon (AGPAT5, Q9NUQ2)

## Metabolites
CDP-DG(a-25:0/i-14:0); CDP-DG(i-12:0/i-22:0); CL(i-12:0/i-22:0/a-25:0/i-14:0); Coenzyme A; Cytidine monophosphate; Cytidine triphosphate; Dihydroxyacetone phosphate; Glycerol 3-phosphate; Hydrogen Ion; Isodocosanoyl-CoA; Isododecanoyl-CoA; LPA(i-12:0/0:0); NAD; NADH; PA(i-12:0/i-22:0); PG(i-12:0/i-22:0); PGP(i-12:0/i-22:0); Phosphate; Pyrophosphate; Water

## Reactions
1. NADH + Dihydroxyacetone phosphate + Hydrogen Ion => NAD + Glycerol 3-phosphate; catalyst: Glycerol-3-phosphate dehydrogenase [NAD(+)], cytoplasmic (GPD1)
2. Isododecanoyl-CoA + Glycerol 3-phosphate => Coenzyme A + LPA(i-12:0/0:0); catalyst: Glycerol-3-phosphate acyltransferase 1, mitochondrial (GPAM)
3. LPA(i-12:0/0:0) + Isodocosanoyl-CoA => Coenzyme A + PA(i-12:0/i-22:0); catalyst: 1-acyl-sn-glycerol-3-phosphate acyltransferase epsilon (AGPAT5)
4. PA(i-12:0/i-22:0) + Cytidine triphosphate => CDP-DG(i-12:0/i-22:0) + Pyrophosphate; catalyst: Phosphatidate cytidylyltransferase 2 (CDS2); EC 2.7.7.41
5. CDP-DG(i-12:0/i-22:0) + Glycerol 3-phosphate => Cytidine monophosphate + PGP(i-12:0/i-22:0); catalyst: CDP-diacylglycerol--glycerol-3-phosphate 3-phosphatidyltransferase, mitochondrial (PGS1); EC 2.7.8.5
6. Water + PGP(i-12:0/i-22:0) => PG(i-12:0/i-22:0) + Phosphate; catalyst: Phosphatidylglycerophosphatase and protein-tyrosine phosphatase 1 (PTPMT1)
7. PG(i-12:0/i-22:0) + CDP-DG(a-25:0/i-14:0) => Cytidine monophosphate + CL(i-12:0/i-22:0/a-25:0/i-14:0); catalyst: Cardiolipin synthase (CRLS1)

## Linked pathways
Glycolysis via Dihydroxyacetone phosphate

## References
PMID 16678169, PMID 21173190, PMID 22409430, PMID 18238778, PMID 16460752, PMID 24549054, PMID 7772607, PMID 14702039, PMID 17974005